One subsystem of FNED7-bin-5 (celawson87/reverseEcology), a genome-scale metabolic model of an organism or community that the file does not name: 3 reactions and 4 genes.
The model file names no subsystems; reactions are grouped by the subsystem or pathway that their identifiers have in BiGG, VMH, KEGG or MetaCyc, so a group may be only a fragment of its pathway.

1. phosphate oxaloacetate carboxy lyase adding phosphatephosphoenolpyruvate forming, EC 4.1.1.31
   Phosphate + Oxaloacetate + H+ <=> H2O + CO2 + Phosphoenolpyruvate  (cytosol)
   Genes: FNED7-bin-5_CDS_1296

2. (S)-Malate:NADP+ oxidoreductase(oxaloacetate-decarboxylating), EC 1.1.1.40
   NADP + L-Malate => NADPH + CO2 + Pyruvate  (cytosol)
   Genes: FNED7-bin-5_CDS_1311 or FNED7-bin-5_CDS_1503

3. S Lactoylglutathione hydrolase, EC 3.1.2.6
   H2O + (R)-S-Lactoylglutathione => GSH + H+ + D-Lactate  (cytosol)
   Genes: FNED7-bin-5_CDS_1777

Subsystem: Pyruvate metabolism